model_updatedBiggDatabase (BioSystemsUM/bit-analysis): Reactions with no subsystem (part 5 of 7)
Organism: an organism or community that the file does not name
859 reactions and 367 genes.

465. h c+ps180 c→co2 c+pe180 c (PSD180__cytop), EC 4.1.1.65
   h c H+ + ps180 c Phosphatidylserine (dioctadecanoyl, n-C18:0) → co2 c CO2 CO2 + pe180 c Phosphatidylethanolamine (dioctadecanoyl, n-C18:0)  (cytosol)
   Genes: WP_004090563

466. h c+h2mb4p c+nadh c→dmpp c+h2o c+nad c (DMPPS__cytop), EC 1.17.1.2
   h c H+ + nadh c Nicotinamide adenine dinucleotide - reduced + h2mb4p c 1-hydroxy-2-methyl-2-(E)-butenyl 4-diphosphate → nad c Nicotinamide adenine dinucleotide + dmpp c Dimethylallyl diphosphate + h2o c H2O H2O  (cytosol)
   Genes: WP_004088705

467. dmpp c+ipdp c→grdp c+ppi c (DMATT__cytop), EC 2.5.1.1
   dmpp c Dimethylallyl diphosphate + ipdp c Isopentenyl diphosphate → grdp c Geranyl diphosphate + ppi c Diphosphate  (cytosol)
   Genes: WP_004087914

468. 3.0h2o c+2.0nad c+dkmpp c→for c+4.0h c+2.0nadh c+pi c+2kmb c (DKMPPD3__cytop)
   dkmpp c 2,3-diketo-5-methylthio-1-phosphopentane + 2 nad c Nicotinamide adenine dinucleotide + 3 h2o c H2O H2O → pi c Phosphate + for c Formate + 4 h c H+ + 2 nadh c Nicotinamide adenine dinucleotide - reduced + 2kmb c 2-keto-4-methylthiobutyrate  (cytosol)

469. asp L c+2kmb c→met L c+oaa c (UNK5__cytop)
   asp L c L-Aspartate + 2kmb c 2-keto-4-methylthiobutyrate → met L c L-Methionine + oaa c Oxaloacetate  (cytosol)
   Genes: WP_004087872

470. atp c+met L c+trnamet c→amp c+mettrna c+ppi c (METTRS__cytop), EC 6.1.1.10
   met L c L-Methionine + atp c ATP C10H12N5O13P3 + trnamet c TRNA(Met) → amp c AMP C10H12N5O7P + ppi c Diphosphate + mettrna c L-Methionyl-tRNA (Met)  (cytosol)
   Genes: WP_004088845

471. 10fthf c+mettrna c→fmettrna c+h c+thf c (FMETTRS__cytop), EC 2.1.2.9
   mettrna c L-Methionyl-tRNA (Met) + 10fthf c 10-Formyltetrahydrofolate → h c H+ + thf c 5,6,7,8-Tetrahydrofolate + fmettrna c N-Formylmethionyl-tRNA  (cytosol)
   Genes: WP_011097517

472. h c+ps120 c→co2 c+pe120 c (PSD120__cytop), EC 4.1.1.65
   h c H+ + ps120 c Phosphatidylserine (didodecanoyl, n-C12:0) → co2 c CO2 CO2 + pe120 c Phosphatidylethanolamine (didodecanoyl, n-C12:0)  (cytosol)
   Genes: WP_004090563

473. h c+ps161 c→co2 c+pe161 c (PSD161__cytop), EC 4.1.1.65
   h c H+ + ps161 c Phosphatidylserine (dihexadec-9-enoyl, n-C16:1) → co2 c CO2 CO2 + pe161 c Phosphatidylethanolamine (dihexadec-9enoyl, n-C16:1)  (cytosol)
   Genes: WP_004090563

474. h c+nadph c+t3c9palmeACP c→hdeACP c+nadp c (EAR161y__cytop), EC 1.3.1.10
   h c H+ + nadph c Nicotinamide adenine dinucleotide phosphate - reduced + t3c9palmeACP c Trans-3-cis-9-palmitoleoyl-[acyl-carrier protein] → hdeACP c Cis-hexadec-9-enoyl-[acyl-carrier protein] (n-C16:1) + nadp c Nicotinamide adenine dinucleotide phosphate  (cytosol)
   Genes: WP_004572945

475. 2.0h c+mlthf c+nadph c→5mthf c+nadp c (MTHFR3__cytop), EC 1.5.1.20
   2 h c H+ + nadph c Nicotinamide adenine dinucleotide phosphate - reduced + mlthf c 5,10-Methylenetetrahydrofolate → nadp c Nicotinamide adenine dinucleotide phosphate + 5mthf c 5-Methyltetrahydrofolate  (cytosol)
   Genes: WP_011097778

476. mana c+nad c⇌fruur c+h c+nadh c (MANAO__cytop), EC 1.1.1.57
   nad c Nicotinamide adenine dinucleotide + mana c D-Mannonate ⇌ h c H+ + nadh c Nicotinamide adenine dinucleotide - reduced + fruur c D-Fructuronate  (cytosol)

477. h c+nadh c+pacald c⇌nad c+pea c (AALDH__cytop)
   h c H+ + nadh c Nicotinamide adenine dinucleotide - reduced + pacald c Phenylacetaldehyde ⇌ pea c Phenylethyl alcohol + nad c Nicotinamide adenine dinucleotide  (cytosol)
   Genes: WP_004572843 or WP_004088345

478. nad c+bz12diol c→co2 c+nadh c+catechol c (BZDIOLDH__cytop), EC 1.3.1.25
   nad c Nicotinamide adenine dinucleotide + bz12diol c Cis-1,2-Dihydroxycyclohexa-3,5-diene-1-carboxylate → nadh c Nicotinamide adenine dinucleotide - reduced + co2 c CO2 CO2 + catechol c Catechol  (cytosol)
   Genes: WP_004087912

479. h c+nadh c+thex2eACP c→hexACP c+nad c (EAR60x__cytop)
   h c H+ + nadh c Nicotinamide adenine dinucleotide - reduced + thex2eACP c Trans-Hex-2-enoyl-[acyl-carrier protein] → nad c Nicotinamide adenine dinucleotide + hexACP c Hexanoyl-ACP (n-C6:0ACP)  (cytosol)
   Genes: WP_004572945

480. mal D c+nad c→co2 c+nadh c+pyr c (MALDDH__cytop), EC 1.1.1.83
   nad c Nicotinamide adenine dinucleotide + mal D c D-Malate → nadh c Nicotinamide adenine dinucleotide - reduced + co2 c CO2 CO2 + pyr c Pyruvate  (cytosol)
   Genes: WP_004090276 or WP_004087531

481. 23ddhb c+nad c⇌23dhb c+h c+nadh c (DHBD__cytop), EC 1.3.1.28
   nad c Nicotinamide adenine dinucleotide + 23ddhb c 2,3-Dihydro-2,3-dihydroxybenzoate ⇌ h c H+ + nadh c Nicotinamide adenine dinucleotide - reduced + 23dhb c 2,3-Dihydroxybenzoate  (cytosol)
   Genes: WP_004089947 or WP_004090592 or WP_004572945 or WP_004087912 or WP_004572794

482. h c+butacp c+malacp c→co2 c+3oxhacp c+acp c (MCMAT2__cytop)
   h c H+ + butacp c Butyryl acyl carrier protein + malacp_c_Malonyl acyl carrier protein → 3oxhacp c 3 Oxohexanoyl acyl carrier protein + co2 c CO2 CO2 + acp c Acyl carrier Protein  (cytosol)
   Genes: WP_004088333

483. h c+malACP c+tdeACP c→3ocpalm9eACP c+ACP c+co2 c (3OAS161__cytop), EC 2.3.1.41
   h c H+ + malACP c Malonyl-[acyl-carrier protein] + tdeACP c Cis-tetradec-7-enoyl-[acyl-carrier protein] (n-C14:1) → 3ocpalm9eACP c 3-oxo-cis-palm-9-eoyl-[acyl-carrier protein] + co2 c CO2 CO2 + ACP c Acyl carrier protein  (cytosol)
   Genes: WP_004088333

484. h c+orot5p c→co2 c+ump c (OMPDC__cytop), EC 4.1.1.23
   h c H+ + orot5p c Orotidine 5'-phosphate → co2 c CO2 CO2 + ump c UMP C9H11N2O9P  (cytosol)
   Genes: WP_080502623

485. atp c+ump c⇌adp c+udp c (UMPK__cytop), EC 2.7.4.22, 2.7.4.14, 2.7.4.4
   atp c ATP C10H12N5O13P3 + ump c UMP C9H11N2O9P ⇌ adp c ADP C10H12N5O10P2 + udp c UDP C9H11N2O12P2  (cytosol)
   Genes: WP_004088168 or WP_004088756

486. atp c+udp c⇌adp c+utp c (NDPK2__cytop), EC 2.7.4.6
   udp c UDP C9H11N2O12P2 + atp c ATP C10H12N5O13P3 ⇌ utp c UTP C9H11N2O15P3 + adp c ADP C10H12N5O10P2  (cytosol)
   Genes: WP_004089711 or WP_004089324

487. h2o c+utp c→h c+ppi c+ump c (NTPP8__cytop), EC 3.6.1.8, 3.6.1.9
   utp c UTP C9H11N2O15P3 + h2o c H2O H2O → h c H+ + ppi c Diphosphate + ump c UMP C9H11N2O9P  (cytosol)
   Genes: WP_011097995

488. h c+h2o c+5mcsn c→nh4 c+thym c (MCSNAH__cytop), EC 3.5.4.1
   h c H+ + 5mcsn c 5-Methylcytosine + h2o c H2O H2O → thym c Thymine C5H6N2O2 + nh4 c Ammonium  (cytosol)
   Genes: WP_004089784

489. fad c+h c+nadph c→fadh2 c+nadp c (FADRx2__cytop), EC 1.5.1.30, 1.5.1.45
   h c H+ + nadph c Nicotinamide adenine dinucleotide phosphate - reduced + fad c Flavin adenine dinucleotide oxidized → nadp c Nicotinamide adenine dinucleotide phosphate + fadh2 c Flavin adenine dinucleotide reduced  (cytosol)
   Genes: WP_004085463 and WP_004087333

490. accoa c+h c+malACP c→actACP c+co2 c+coa c (KAS15__cytop), EC 2.3.1.180
   accoa c Acetyl-CoA + h c H+ + malACP c Malonyl-[acyl-carrier protein] → actACP c Acetoacetyl-ACP + co2 c CO2 CO2 + coa c Coenzyme A  (cytosol)
   Genes: WP_004089596 or WP_011097568

491. nad c+sbt6p c⇌f6p c+h c+nadh c (SBTPD__cytop), EC 1.1.1.140
   nad c Nicotinamide adenine dinucleotide + sbt6p c D-Sorbitol 6-phosphate ⇌ h c H+ + nadh c Nicotinamide adenine dinucleotide - reduced + f6p c D-Fructose 6-phosphate  (cytosol)
   Genes: WP_004089947 or WP_004090592 or WP_004572945 or WP_004087912 or WP_004572794

492. g6p c⇌f6p c (PGI__cytop), EC 5.3.1.9
   g6p c D-Glucose 6-phosphate ⇌ f6p c D-Fructose 6-phosphate  (cytosol)
   Genes: WP_011098118

493. allul6p c⇌f6p c (ALLULPE__cytop)
   allul6p c Allulose 6-phosphate ⇌ f6p c D-Fructose 6-phosphate  (cytosol)
   Genes: WP_172632659

494. e4p c+xu5p D c⇌f6p c+g3p c (TKT2__cytop), EC 2.2.1.1
   xu5p D c D-Xylulose 5-phosphate + e4p c D-Erythrose 4-phosphate ⇌ g3p c Glyceraldehyde 3-phosphate + f6p c D-Fructose 6-phosphate  (cytosol)
   Genes: WP_004089792

495. dhap c⇌g3p c (TPI__cytop), EC 5.3.1.1
   dhap c Dihydroxyacetone phosphate ⇌ g3p c Glyceraldehyde 3-phosphate  (cytosol)
   Genes: WP_004572866

496. 2dh3dgal6p c⇌g3p c+pyr c (DDPGALA__cytop), EC 4.1.2.55, 4.1.2.21
   2dh3dgal6p c 2-Dehydro-3-deoxy-D-galactonate 6-phosphate ⇌ g3p c Glyceraldehyde 3-phosphate + pyr c Pyruvate  (cytosol)
   Genes: WP_004087377

497. micit c⇌pyr c+succ c (MCITL2__cytop), EC 4.1.3.30
   micit c Methylisocitrate ⇌ succ c Succinate + pyr c Pyruvate  (cytosol)
   Genes: WP_012382775

498. atp c+h2o c+pyr c→amp c+2.0h c+pep c+pi c (PPS__cytop), EC 2.7.9.2
   pyr c Pyruvate + atp c ATP C10H12N5O13P3 + h2o c H2O H2O → amp c AMP C10H12N5O7P + pi c Phosphate + 2 h c H+ + pep c Phosphoenolpyruvate  (cytosol)
   Genes: WP_011097964

499. accoa c+17.0h c+6.0malcoa c+12.0nadph c→6.0co2 c+7.0coa c+5.0h2o c+12.0nadp c+ttdca c (KAS2__cytop), EC 2.3.1.41
   accoa c Acetyl-CoA + 17 h c H+ + 12 nadph c Nicotinamide adenine dinucleotide phosphate - reduced + 6 malcoa c Malonyl CoA C24H33N7O19P3S → 6 co2 c CO2 CO2 + 12 nadp c Nicotinamide adenine dinucleotide phosphate + ttdca c Tetradecanoate (n-C14:0) + 5 h2o c H2O H2O + 7 coa c Coenzyme A  (cytosol)
   Genes: WP_004572987 and WP_004089596 and WP_004089947 and WP_004090592 and WP_004572945 and WP_004087912 and WP_004572794 and WP_011097568 and WP_004088333 and WP_004090967

500. h c+decacp c+malacp c→co2 c+3oxddacp c+acp c (MCMAT5__cytop)
   h c H+ + malacp_c_Malonyl acyl carrier protein + decacp c Decanoyl acyl carrier protein → co2 c CO2 CO2 + 3oxddacp c 3 Oxododecanoyl acyl carrier protein + acp c Acyl carrier Protein  (cytosol)
   Genes: WP_004088333

501. adp c+h c+pep c→atp c+pyr c (PYK__cytop), EC 2.7.1.40
   adp c ADP C10H12N5O10P2 + h c H+ + pep c Phosphoenolpyruvate → pyr c Pyruvate + atp c ATP C10H12N5O13P3  (cytosol)
   Genes: WP_011098147 or WP_004088333

502. h c+2.0h2o c+oaa c+pyr c→3.0o2 c+pime c (X00002__cytop)
   h c H+ + oaa c Oxaloacetate + pyr c Pyruvate + 2 h2o c H2O H2O → pime c Pimelate + 3 o2 c O2 O2  (cytosol)

503. h c+nadph c+tdec2eACP c→dcaACP c+nadp c (EAR100y__cytop), EC 2.3.1.86
   tdec2eACP c Trans-Dec-2-enoyl-[acyl-carrier protein] + h c H+ + nadph c Nicotinamide adenine dinucleotide phosphate - reduced → nadp c Nicotinamide adenine dinucleotide phosphate + dcaACP c Decanoyl-ACP (n-C10:0ACP)  (cytosol)
   Genes: WP_004572945

504. 17.0h c+6.0malcoa c+12.0nadph c+2mbcoa c→6.0co2 c+7.0coa c+5.0h2o c+12.0nadp c+fa12 c (KAS12__cytop), EC 2.3.1.41
   2mbcoa c 2-Methylbutanoyl-CoA + 17 h c H+ + 12 nadph c Nicotinamide adenine dinucleotide phosphate - reduced + 6 malcoa c Malonyl CoA C24H33N7O19P3S → 6 co2 c CO2 CO2 + 12 nadp c Nicotinamide adenine dinucleotide phosphate + fa12 c Fatty acid (Anteiso-C17:0) + 5 h2o c H2O H2O + 7 coa c Coenzyme A  (cytosol)
   Genes: WP_004572987 and WP_004089596 and WP_004089947 and WP_004090592 and WP_004572945 and WP_004087912 and WP_004572794 and WP_011097568 and WP_004088333 and WP_004090967

505. air c+co2 c⇌5aizc c+h c (AIRCr__cytop), EC 4.1.1.21
   co2 c CO2 CO2 + air c 5-amino-1-(5-phospho-D-ribosyl)imidazole ⇌ h c H+ + 5aizc c 5-amino-1-(5-phospho-D-ribosyl)imidazole-4-carboxylate  (cytosol)
   Genes: WP_004089781 and WP_004087936

506. 5aizc c⇌5caiz c (AIRC3__cytop), EC 5.4.99.18
   5aizc c 5-amino-1-(5-phospho-D-ribosyl)imidazole-4-carboxylate ⇌ 5caiz c 5-phosphoribosyl-5-carboxyaminoimidazole  (cytosol)
   Genes: WP_004087936

507. h c+h2o c+25dhpp c→5apru c+nh4 c (DHPPDA__cytop)
   h c H+ + 25dhpp c 2 5 Diamino 6 hydroxy 4 5 phosphoribosylamino pyrimidine C9H14N5O8P + h2o c H2O H2O → 5apru c 5-Amino-6-(5'-phosphoribosylamino)uracil + nh4 c Ammonium  (cytosol)
   Genes: WP_004083473

508. h c+nadh c+tmrs2eACP c→myrsACP c+nad c (EAR140x__cytop)
   h c H+ + nadh c Nicotinamide adenine dinucleotide - reduced + tmrs2eACP c Trans-Tetradec-2-enoyl-[acyl-carrier protein] → nad c Nicotinamide adenine dinucleotide + myrsACP c Myristoyl-ACP (n-C14:0ACP)  (cytosol)
   Genes: WP_004572945

509. air c+h2o c+nad c→4ampm c+2.0for c+3.0h c+nadh c (AMPMS2__cytop)
   nad c Nicotinamide adenine dinucleotide + air c 5-amino-1-(5-phospho-D-ribosyl)imidazole + h2o c H2O H2O → 2 for c Formate + 3 h c H+ + nadh c Nicotinamide adenine dinucleotide - reduced + 4ampm c 4-Amino-2-methyl-5-phosphomethylpyrimidine  (cytosol)
   Genes: WP_126715040

510. h c+pphn c→co2 c+h2o c+phpyr c (PPNDH__cytop), EC 4.2.1.91, 4.2.1.51
   h c H+ + pphn c Prephenate → phpyr c Phenylpyruvate + co2 c CO2 CO2 + h2o c H2O H2O  (cytosol)
   Genes: WP_004090404

511. 4mop c+phe L c⇌leu L c+phpyr c (araphe1__cytop)
   phe L c L-Phenylalanine + 4mop c 4-Methyl-2-oxopentanoate ⇌ phpyr c Phenylpyruvate + leu L c L-Leucine  (cytosol)
   Genes: WP_004087643 or WP_004087872

512. akg c+leu L c⇌4mop c+glu L c (LEUTA__cytop), EC 2.6.1.6, 2.6.1.42, 2.6.1.67
   akg c 2-Oxoglutarate + leu L c L-Leucine ⇌ glu L c L-Glutamate + 4mop c 4-Methyl-2-oxopentanoate  (cytosol)
   Genes: WP_004088697

513. 4mop c+glu L c→akg c+leu L c (LEUTAi__cytop), EC 2.6.1.6, 2.6.1.42, 2.6.1.67
   glu L c L-Glutamate + 4mop c 4-Methyl-2-oxopentanoate → akg c 2-Oxoglutarate + leu L c L-Leucine  (cytosol)
   Genes: WP_004088697 or WP_011097682

514. 15dap c+akg c→glu L c+h c+h2o c+pprdn c (DAPAT__cytop)
   akg c 2-Oxoglutarate + 15dap c 1,5-Diaminopentane → h c H+ + glu L c L-Glutamate + pprdn c Piperideine + h2o c H2O H2O  (cytosol)

515. akg c+4hglu c⇌glu L c+4h2oxg c (ASPTA2__cytop)
   akg c 2-Oxoglutarate + 4hglu c 4-Hydroxy-L-glutamate ⇌ glu L c L-Glutamate + 4h2oxg c D 4 Hydroxy 2 oxoglutarate  (cytosol)
   Genes: WP_004087643 or WP_004087872

516. acorn c+akg c⇌acg5sa c+glu L c (ACOTA__cytop), EC 2.6.1.11
   akg c 2-Oxoglutarate + acorn c N2-Acetyl-L-ornithine ⇌ glu L c L-Glutamate + acg5sa c N-Acetyl-L-glutamate 5-semialdehyde  (cytosol)
   Genes: WP_172632645

517. acg5sa c+h2o c→ac c+glu5sa c (NACODA__cytop)
   acg5sa c N-Acetyl-L-glutamate 5-semialdehyde + h2o c H2O H2O → ac c Acetate + glu5sa c L-Glutamate 5-semialdehyde  (cytosol)
   Genes: WP_004090456 or WP_027700186

518. akg c+trp L c⇌glu L c+indpyr c (TRPTA__cytop), EC 2.6.1.27
   akg c 2-Oxoglutarate + trp L c L-Tryptophan ⇌ indpyr c Indolepyruvate C11H8NO3 + glu L c L-Glutamate  (cytosol)
   Genes: WP_011097682 or WP_004087643 or WP_004087872

519. atp c+glu L c→adp c+glu5p c (GLU5K__cytop), EC 2.7.2.11
   glu L c L-Glutamate + atp c ATP C10H12N5O13P3 → adp c ADP C10H12N5O10P2 + glu5p c L-Glutamate 5-phosphate  (cytosol)
   Genes: WP_161594839

520. glu L c+2kmb c→akg c+met L c (UNK3__cytop), EC 2.6.1.57, 2.6.1.5
   glu L c L-Glutamate + 2kmb c 2-keto-4-methylthiobutyrate → akg c 2-Oxoglutarate + met L c L-Methionine  (cytosol)

521. akg c+orn L c→glu L c+glu5sa c (ORNTA_1__cytop), EC 2.6.1.13
   akg c 2-Oxoglutarate + orn__L_c_L Ornithine C5H13N2O2 → glu L c L-Glutamate + glu5sa c L-Glutamate 5-semialdehyde  (cytosol)
   Genes: WP_172632645

522. glu L c+imacp c→akg c+hisp c (HSTPT__cytop), EC 2.6.1.9
   glu L c L-Glutamate + imacp c 3-(Imidazol-4-yl)-2-oxopropyl phosphate → akg c 2-Oxoglutarate + hisp c L-Histidinol phosphate  (cytosol)
   Genes: WP_011097923

523. h2o c+hisp c→histd c+pi c (HISTP__cytop), EC 3.1.3.15
   hisp c L-Histidinol phosphate + h2o c H2O H2O → pi c Phosphate + histd c L-Histidinol  (cytosol)
   Genes: WP_011098289

524. h2o c+histd c+2.0nad c→3.0h c+his L c+2.0nadh c (HISTD__cytop), EC 1.1.1.23
   histd c L-Histidinol + 2 nad c Nicotinamide adenine dinucleotide + h2o c H2O H2O → 3 h c H+ + 2 nadh c Nicotinamide adenine dinucleotide - reduced + his L c L-Histidine  (cytosol)
   Genes: WP_004090471

525. dttp c+g1p c+h c→ppi c+dtdpglc c (G1PTMT__cytop)
   h c H+ + g1p c D-Glucose 1-phosphate + dttp c DTTP C10H13N2O14P3 → dtdpglc c DTDPglucose + ppi c Diphosphate  (cytosol)
   Genes: WP_004091108 or WP_012382701

526. dtdpglc c→dtdp4d6dg c+h2o c (TDPGDH_1__cytop)
   dtdpglc c DTDPglucose → dtdp4d6dg c DTDP-4-dehydro-6-deoxy-D-glucose + h2o c H2O H2O  (cytosol)
   Genes: WP_011098060 or WP_004090024

527. cpppg3 c+2.0h c+o2 c→2.0co2 c+2.0h2o c+pppg9 c (CPPPGO__cytop), EC 1.3.3.3
   2 h c H+ + cpppg3 c Coproporphyrinogen III + o2 c O2 O2 → 2 co2 c CO2 CO2 + 2 h2o c H2O H2O + pppg9 c Protoporphyrinogen IX  (cytosol)
   Genes: WP_004090193 or WP_011097554

528. h c+nadph c+toct2eACP c→nadp c+ocACP c (EAR80y__cytop), EC 2.3.1.86
   h c H+ + nadph c Nicotinamide adenine dinucleotide phosphate - reduced + toct2eACP c Trans-Oct-2-enoyl-[acyl-carrier protein] → ocACP c Octanoyl-ACP (n-C8:0ACP) + nadp c Nicotinamide adenine dinucleotide phosphate  (cytosol)
   Genes: WP_004572945

529. atp c+his L c+trnahis c→amp c+histrna c+ppi c (HISTRS__cytop), EC 6.1.1.21
   his L c L-Histidine + trnahis c TRNA(His) + atp c ATP C10H12N5O13P3 → amp c AMP C10H12N5O7P + ppi c Diphosphate + histrna c L-Histidyl-tRNA(His)  (cytosol)
   Genes: WP_012382421

530. nadh c+2.0no c+2.0o2 c→h c+nad c+2.0no3 c (NODOx__cytop), EC 1.14.12.17
   nadh c Nicotinamide adenine dinucleotide - reduced + 2 no c Nitric oxide + 2 o2 c O2 O2 → h c H+ + nad c Nicotinamide adenine dinucleotide + 2 no3 c Nitrate  (cytosol)
   Genes: WP_011098151

531. dxyl5p c+nad c+phthr c→co2 c+h c+2.0h2o c+nadh c+pdx5p c+pi c (PDX5PS__cytop)
   phthr c O-Phospho-4-hydroxy-L-threonine + nad c Nicotinamide adenine dinucleotide + dxyl5p c 1-deoxy-D-xylulose 5-phosphate → pi c Phosphate + h c H+ + nadh c Nicotinamide adenine dinucleotide - reduced + co2 c CO2 CO2 + pdx5p c Pyridoxine 5'-phosphate + 2 h2o c H2O H2O  (cytosol)
   Genes: WP_011097821 and WP_004088321

532. h2o c+pdx5p c→pi c+pydxn c (PDXPP__cytop), EC 3.1.3.74
   pdx5p c Pyridoxine 5'-phosphate + h2o c H2O H2O → pi c Phosphate + pydxn c Pyridoxine  (cytosol)

533. atp c+leu L c+trnaleu c→amp c+leutrna c+ppi c (LEUTRS__cytop), EC 6.1.1.4
   leu L c L-Leucine + trnaleu c TRNA(Leu) + atp c ATP C10H12N5O13P3 → amp c AMP C10H12N5O7P + leutrna c L-Leucyl-tRNA(Leu) + ppi c Diphosphate  (cytosol)
   Genes: WP_004572807

534. acmana c+h2o c+pep c→acnam c+pi c (ACNPLYS__cytop), EC 2.5.1.56
   acmana c N-Acetyl-D-mannosamine + pep c Phosphoenolpyruvate + h2o c H2O H2O → pi c Phosphate + acnam c N-Acetylneuraminate  (cytosol)

535. ara5p c+h2o c+pep c→kdo8p c+pi c (KDOPS__cytop), EC 2.5.1.55
   ara5p c D-Arabinose 5-phosphate + pep c Phosphoenolpyruvate + h2o c H2O H2O → pi c Phosphate + kdo8p c 3-Deoxy-D-manno-octulosonate 8-phosphate  (cytosol)
   Genes: WP_012382686

536. h2o c+kdo8p c→kdo c+pi c (KDOPP__cytop), EC 3.1.3.45
   kdo8p c 3-Deoxy-D-manno-octulosonate 8-phosphate + h2o c H2O H2O → pi c Phosphate + kdo c 3-Deoxy-D-manno-2-octulosonate  (cytosol)
   Genes: WP_004572793

537. ctp c+kdo c→ckdo c+ppi c (KDOCT2__cytop), EC 2.7.7.38
   kdo c 3-Deoxy-D-manno-2-octulosonate + ctp c CTP C9H12N3O14P3 → ppi c Diphosphate + ckdo c CMP-3-deoxy-D-manno-octulosonate  (cytosol)
   Genes: WP_004084478

538. ckdo c+lipidA c→cmp c+h c+kdolipid4 c (MOAT__cytop), EC 2.4.99.12
   lipidA c 2,3,2'3'-Tetrakis(beta-hydroxymyristoyl)-D-glucosaminyl-1,6-beta-D-glucosamine 1,4'-bisphosphate + ckdo c CMP-3-deoxy-D-manno-octulosonate → h c H+ + cmp c CMP C9H12N3O8P + kdolipid4 c KDO-lipid IV(A)  (cytosol)
   Genes: WP_004090203

539. ckdo c+kdolipid4 c→cmp c+h c+kdo2lipid4 c (MOAT2__cytop), EC 2.4.99.13
   kdolipid4 c KDO-lipid IV(A) + ckdo c CMP-3-deoxy-D-manno-octulosonate → h c H+ + cmp c CMP C9H12N3O8P + kdo2lipid4 c KDO(2)-lipid IV(A)  (cytosol)
   Genes: WP_004090203

540. 2pg c⇌h2o c+pep c (ENO__cytop), EC 4.2.1.11
   2pg c D-Glycerate 2-phosphate ⇌ pep c Phosphoenolpyruvate + h2o c H2O H2O  (cytosol)
   Genes: WP_004090385

541. pep c+uacgam c→pi c+uaccg c (UAGCVT__cytop), EC 2.5.1.7
   uacgam c UDP-N-acetyl-D-glucosamine + pep c Phosphoenolpyruvate → pi c Phosphate + uaccg c UDP-N-acetyl-3-O-(1-carboxyvinyl)-D-glucosamine  (cytosol)
   Genes: WP_004088094

542. dha c+pep c→dhap c+pyr c (DHAPT__cytop), EC 2.7.1.121
   pep c Phosphoenolpyruvate + dha c Dihydroxyacetone → pyr c Pyruvate + dhap c Dihydroxyacetone phosphate  (cytosol)

543. q8 c+succ c→fum c+q8h2 c (SUCDi__cytop)
   succ c Succinate + q8 c Ubiquinone-8 → fum c Fumarate + q8h2 c Ubiquinol-8  (cytosol)

544. asp L c+fum c→h c+iasp c+succ c (ASPO5__cytop)
   fum c Fumarate + asp L c L-Aspartate → h c H+ + succ c Succinate + iasp c Iminoaspartate  (cytosol)
   Genes: WP_004088215 or WP_004087672

545. fum c+h2o c⇌mal L c (FUM__cytop), EC 4.2.1.2
   fum c Fumarate + h2o c H2O H2O ⇌ mal L c L-Malate  (cytosol)
   Genes: WP_011098038 or WP_004088166

546. mal L c+q8 c→oaa c+q8h2 c (MDH2__cytop)
   mal L c L-Malate + q8 c Ubiquinone-8 → oaa c Oxaloacetate + q8h2 c Ubiquinol-8  (cytosol)
   Genes: WP_012382641

547. mal L c+mqn8 c→mql8 c+oaa c (MDH3__cytop)
   mqn8 c Menaquinone 8 + mal L c L-Malate → mql8 c Menaquinol 8 + oaa c Oxaloacetate  (cytosol)
   Genes: WP_012382641

548. 25aics c⇌aicar c+fum c (ADSL2r__cytop), EC 4.3.2.2
   25aics c (S)-2-[5-Amino-1-(5-phospho-D-ribosyl)imidazole-4-carboxamido]succinate ⇌ aicar c 5-Amino-1-(5-Phospho-D-ribosyl)imidazole-4-carboxamide + fum c Fumarate  (cytosol)
   Genes: WP_011097927

549. 10fthf c+aicar c⇌fprica c+thf c (AICART__cytop), EC 2.1.2.3
   aicar c 5-Amino-1-(5-Phospho-D-ribosyl)imidazole-4-carboxamide + 10fthf c 10-Formyltetrahydrofolate ⇌ thf c 5,6,7,8-Tetrahydrofolate + fprica c 5-Formamido-1-(5-phospho-D-ribosyl)imidazole-4-carboxamide  (cytosol)
   Genes: WP_004089901

550. h2o c+imp c⇌fprica c (IMPC__cytop), EC 3.5.4.10, 2.1.2.3
   imp c IMP C10H11N4O8P + h2o c H2O H2O ⇌ fprica c 5-Formamido-1-(5-phospho-D-ribosyl)imidazole-4-carboxamide  (cytosol)
   Genes: WP_004089901

551. h2o c+ump c→pi c+uri c (NTD2__cytop), EC 3.1.3.5
   h2o c H2O H2O + ump c UMP C9H11N2O9P → pi c Phosphate + uri c Uridine  (cytosol)
   Genes: WP_118853430

552. utp c+fldrd c→dutp c+h2o c+fldox c (RNTR4c__cytop)
   utp c UTP C9H11N2O15P3 + fldrd c Flavodoxin (reduced) - obsolete → dutp c DUTP C9H11N2O14P3 + fldox c Flavodoxin (oxidized) - obsolete + h2o c H2O H2O  (cytosol)

553. atp c+gln L c+h2o c+utp c→adp c+ctp c+glu L c+2.0h c+pi c (CTPS2__cytop), EC 6.3.4.2
   utp c UTP C9H11N2O15P3 + atp c ATP C10H12N5O13P3 + h2o c H2O H2O + gln L c L-Glutamine → pi c Phosphate + adp c ADP C10H12N5O10P2 + 2 h c H+ + glu L c L-Glutamate + ctp c CTP C9H12N3O14P3  (cytosol)
   Genes: WP_011097969

554. 0.66atp c+0.2ctp c+0.32gtp c+0.4h2o c+0.22utp c→0.4adp c+0.4h c+0.4pi c+ppi c+0.01RNA LLA c (RNAS_LLA__cytop)
   0.22 utp c UTP C9H11N2O15P3 + 0.2 ctp c CTP C9H12N3O14P3 + 0.66 atp c ATP C10H12N5O13P3 + 0.4 h2o c H2O H2O + 0.32 gtp c GTP C10H12N5O14P3 → 0.4 pi c Phosphate + 0.4 adp c ADP C10H12N5O10P2 + 0.4 h c H+ + 0.01 RNA LLA c RNA biosynthesis lactis + ppi c Diphosphate  (cytosol)

555. 4ppan c+ctp c+cys L c→4ppcys c+cmp c+h c+ppi c (PPNCL2__cytop), EC 6.3.2.5
   4ppan c D-4'-Phosphopantothenate + ctp c CTP C9H12N3O14P3 + cys L c L-Cysteine → h c H+ + cmp c CMP C9H12N3O8P + ppi c Diphosphate + 4ppcys c N-((R)-4-Phosphopantothenoyl)-L-cysteine  (cytosol)
   Genes: WP_004089072

556. 4ppan c+ctp c+cys L c→4ppcys c+cdp c+h c+pi c (PPNCL__cytop), EC 6.3.2.5
   4ppan c D-4'-Phosphopantothenate + ctp c CTP C9H12N3O14P3 + cys L c L-Cysteine → pi c Phosphate + h c H+ + cdp c CDP C9H12N3O11P2 + 4ppcys c N-((R)-4-Phosphopantothenoyl)-L-cysteine  (cytosol)
   Genes: WP_004089072

557. cdp c+trdrd c→dcdp c+h2o c+trdox c (RNDR3__cytop), EC 1.17.4.1
   cdp c CDP C9H12N3O11P2 + trdrd c Reduced thioredoxin → dcdp c DCDP C9H12N3O10P2 + trdox c Oxidized thioredoxin + h2o c H2O H2O  (cytosol)
   Genes: WP_041572337 and WP_011098268 and WP_004087331

558. trdrd c+udp c→dudp c+h2o c+trdox c (RNDR4__cytop), EC 1.17.4.1
   udp c UDP C9H11N2O12P2 + trdrd c Reduced thioredoxin → dudp c DUDP C9H11N2O11P2 + trdox c Oxidized thioredoxin + h2o c H2O H2O  (cytosol)
   Genes: WP_041572337 and WP_011098268 and WP_004087331

559. atp c+dump c⇌adp c+dudp c (URIDK2r_copy2__cytop), EC 2.7.4.4, 2.7.4.9, 2.7.4.13
   dump c DUMP C9H11N2O8P + atp c ATP C10H12N5O13P3 ⇌ adp c ADP C10H12N5O10P2 + dudp c DUDP C9H11N2O11P2  (cytosol)
   Genes: WP_004090371

560. atp c+rbl D c→adp c+h c+ru5p D c (RBK_Dr__cytop), EC 2.7.1.16, 2.7.1.47
   atp c ATP C10H12N5O13P3 + rbl D c D-Ribulose → adp c ADP C10H12N5O10P2 + h c H+ + ru5p D c D-Ribulose 5-phosphate  (cytosol)
   Genes: WP_004089511

561. ru5p D c⇌ara5p c (A5PISO__cytop), EC 5.3.1.13
   ru5p D c D-Ribulose 5-phosphate ⇌ ara5p c D-Arabinose 5-phosphate  (cytosol)
   Genes: WP_004089192

562. ru5p D c→db4p c+for c+h c (DB4PS__cytop), EC 4.1.99.12
   ru5p D c D-Ribulose 5-phosphate → for c Formate + h c H+ + db4p c 3,4-dihydroxy-2-butanone 4-phosphate  (cytosol)
   Genes: WP_012382757

563. r5p c⇌ru5p D c (RPI__cytop), EC 5.3.1.6
   r5p c Alpha-D-Ribose 5-phosphate ⇌ ru5p D c D-Ribulose 5-phosphate  (cytosol)
   Genes: WP_011098371

564. ru5p D c⇌xu5p D c (RPE__cytop), EC 5.1.3.1
   ru5p D c D-Ribulose 5-phosphate ⇌ xu5p D c D-Xylulose 5-phosphate  (cytosol)
   Genes: WP_172632659

565. arab D c⇌rbl D c (ARABDI__cytop), EC 5.3.1.3
   arab D c D Arabinose C5H10O5 ⇌ rbl D c D-Ribulose  (cytosol)

566. atp c+prpp c→ppi c+prbatp c (ATPPRT__cytop), EC 2.4.2.17
   prpp c 5-Phospho-alpha-D-ribose 1-diphosphate + atp c ATP C10H12N5O13P3 → ppi c Diphosphate + prbatp c 1-(5-Phosphoribosyl)-ATP  (cytosol)
   Genes: WP_010892647

567. h2o c+prbatp c→h c+ppi c+prbamp c (PRATPP__cytop), EC 3.6.1.31
   prbatp c 1-(5-Phosphoribosyl)-ATP + h2o c H2O H2O → h c H+ + prbamp c 1-(5-Phosphoribosyl)-AMP + ppi c Diphosphate  (cytosol)
   Genes: WP_011098232

568. h2o c+prbamp c→prfp c (PRAMPC__cytop), EC 3.5.4.19
   prbamp c 1-(5-Phosphoribosyl)-AMP + h2o c H2O H2O → prfp c 1-(5-Phosphoribosyl)-5-[(5-phosphoribosylamino)methylideneamino]imidazole-4-carboxamide  (cytosol)
   Genes: WP_011098232

569. prfp c⇌prlp c (PRMICI__cytop), EC 5.3.1.16
   prfp c 1-(5-Phosphoribosyl)-5-[(5-phosphoribosylamino)methylideneamino]imidazole-4-carboxamide ⇌ prlp c 5-[(5-phospho-1-deoxyribulos-1-ylamino)methylideneamino]-1-(5-phosphoribosyl)imidazole-4-carboxamide  (cytosol)
   Genes: WP_004089217 or WP_014607601

570. gln L c+prlp c→aicar c+eig3p c+glu L c+h c (IG3PS__cytop)
   prlp c 5-[(5-phospho-1-deoxyribulos-1-ylamino)methylideneamino]-1-(5-phosphoribosyl)imidazole-4-carboxamide + gln L c L-Glutamine → aicar c 5-Amino-1-(5-Phospho-D-ribosyl)imidazole-4-carboxamide + h c H+ + glu L c L-Glutamate + eig3p c D-erythro-1-(Imidazol-4-yl)glycerol 3-phosphate  (cytosol)
   Genes: WP_004089217 and WP_011098001

571. eig3p c→h2o c+imacp c (IGPDH__cytop), EC 4.2.1.19
   eig3p c D-erythro-1-(Imidazol-4-yl)glycerol 3-phosphate → imacp c 3-(Imidazol-4-yl)-2-oxopropyl phosphate + h2o c H2O H2O  (cytosol)
   Genes: WP_011098289

572. hxan c+prpp c→imp c+ppi c (HXPRT__cytop), EC 2.4.2.8
   prpp c 5-Phospho-alpha-D-ribose 1-diphosphate + hxan c Hypoxanthine → imp c IMP C10H11N4O8P + ppi c Diphosphate  (cytosol)
   Genes: WP_011097707

573. h2o c+imp c→ins c+pi c (NTD11__cytop), EC 3.1.3.99, 3.1.3.5
   imp c IMP C10H11N4O8P + h2o c H2O H2O → pi c Phosphate + ins c Inosine  (cytosol)
   Genes: WP_118853430

574. asp L c+gtp c+imp c→dcamp c+gdp c+2.0h c+pi c (ADSS__cytop), EC 6.3.4.4
   imp c IMP C10H11N4O8P + asp L c L-Aspartate + gtp c GTP C10H12N5O14P3 → pi c Phosphate + gdp c GDP C10H12N5O11P2 + 2 h c H+ + dcamp c N6-(1,2-Dicarboxyethyl)-AMP  (cytosol)
   Genes: WP_004087920

575. atp c+h2o c+nac c+prpp c→adp c+nicrnt c+pi c+ppi c (NAMNPP__cytop), EC 6.3.4.21
   nac c Nicotinate + prpp c 5-Phospho-alpha-D-ribose 1-diphosphate + atp c ATP C10H12N5O13P3 + h2o c H2O H2O → pi c Phosphate + adp c ADP C10H12N5O10P2 + nicrnt c Nicotinate D-ribonucleotide + ppi c Diphosphate  (cytosol)
   Genes: WP_011097768

576. gln L c+h2o c+prpp c→glu L c+ppi c+pram c (GLUPRT__cytop), EC 2.4.2.14
   prpp c 5-Phospho-alpha-D-ribose 1-diphosphate + h2o c H2O H2O + gln L c L-Glutamine → glu L c L-Glutamate + ppi c Diphosphate + pram c 5-Phospho-beta-D-ribosylamine  (cytosol)
   Genes: WP_004087598

577. anth c+prpp c→ppi c+pran c (ANPRT__cytop), EC 2.4.2.18
   anth c Anthranilate + prpp c 5-Phospho-alpha-D-ribose 1-diphosphate → pran c N-(5-Phospho-D-ribosyl)anthranilate + ppi c Diphosphate  (cytosol)
   Genes: WP_011097956

578. pran c→2cpr5p c (PRAIi__cytop), EC 5.3.1.24
   pran c N-(5-Phospho-D-ribosyl)anthranilate → 2cpr5p c 1-(2-Carboxyphenylamino)-1-deoxy-D-ribulose 5-phosphate  (cytosol)
   Genes: WP_004087917

579. LalaDgluMdapDala c+atp c+uamr c→adp c+h c+pi c+um4p c (UM4PL__cytop)
   uamr c UDP-N-acetylmuramate + LalaDgluMdapDala c L-alanine-D-glutamate-meso-2,6-diaminoheptanedioate-D-alanine + atp c ATP C10H12N5O13P3 → pi c Phosphate + adp c ADP C10H12N5O10P2 + h c H+ + um4p c UDP-N-acetylmuramoyl-L-alanyl-D-gamma-glutamyl-meso-2,6-diaminopimelate-D-alanine  (cytosol)
   Genes: WP_004085093 or WP_011098027

580. ala L c+atp c+uamr c→adp c+h c+pi c+uama c (UAMAS__cytop), EC 6.3.2.8
   uamr c UDP-N-acetylmuramate + ala L c L-Alanine + atp c ATP C10H12N5O13P3 → pi c Phosphate + adp c ADP C10H12N5O10P2 + h c H+ + uama c UDP-N-acetylmuramoyl-L-alanine  (cytosol)
   Genes: WP_004085093 or WP_011098027

581. atp c+glu D c+uama c→adp c+h c+pi c+uamag c (UAMAGS__cytop), EC 6.3.2.9
   uama c UDP-N-acetylmuramoyl-L-alanine + glu D c D-Glutamate + atp c ATP C10H12N5O13P3 → pi c Phosphate + adp c ADP C10H12N5O10P2 + h c H+ + uamag c UDP-N-acetylmuramoyl-L-alanyl-D-glutamate  (cytosol)
   Genes: WP_004090597

582. 26dap M c+atp c+uamag c→adp c+h c+pi c+ugmd c (UAAGDS__cytop), EC 6.3.2.13
   26dap M c Meso-2,6-Diaminoheptanedioate + atp c ATP C10H12N5O13P3 + uamag c UDP-N-acetylmuramoyl-L-alanyl-D-glutamate → pi c Phosphate + adp c ADP C10H12N5O10P2 + h c H+ + ugmd c UDP-N-acetylmuramoyl-L-alanyl-D-gamma-glutamyl-meso-2,6-diaminopimelate  (cytosol)
   Genes: WP_004089618

583. atp c+lys L c+uamag c→adp c+2.0h c+pi c+uAgl c (UAAGLS1_1__cytop)
   lys L c L-Lysine + atp c ATP C10H12N5O13P3 + uamag c UDP-N-acetylmuramoyl-L-alanyl-D-glutamate → pi c Phosphate + adp c ADP C10H12N5O10P2 + 2 h c H+ + uAgl c UDP-N-acetylmuramoyl-L-alanyl-D-glutamyl-L-lysine  (cytosol)
   Genes: WP_004089618

584. alaala c+atp c+uAgl c→adp c+pi c+uAgla c (UGLDDS1__cytop), EC 6.3.2.10
   alaala c D-Alanyl-D-alanine + uAgl c UDP-N-acetylmuramoyl-L-alanyl-D-glutamyl-L-lysine + atp c ATP C10H12N5O13P3 → pi c Phosphate + adp c ADP C10H12N5O10P2 + uAgla c UDP-N-acetylmuramoyl-L-alanyl-D-glutamyl-L-lysyl-D-alanyl-D-alanine  (cytosol)
   Genes: WP_004088267

585. udcpp c+uAgla c→ump c+uaAgla c (PAPPT1__cytop), EC 2.7.8.13
   udcpp c Undecaprenyl phosphate + uAgla c UDP-N-acetylmuramoyl-L-alanyl-D-glutamyl-L-lysyl-D-alanyl-D-alanine → ump c UMP C9H11N2O9P + uaAgla c Undecaprenyl-diphospho-N-acetylmuramoyl-L-alanyl-D-glutamyl-L-lysyl-D-alanyl-D-alanine  (cytosol)
   Genes: WP_011098240

586. uacgam c+uaAgla c→h c+udp c+uaaAgla c (UAGPT1__cytop), EC 2.4.1.227
   uacgam c UDP-N-acetyl-D-glucosamine + uaAgla c Undecaprenyl-diphospho-N-acetylmuramoyl-L-alanyl-D-glutamyl-L-lysyl-D-alanyl-D-alanine → h c H+ + uaaAgla c Undecaprenyl-diphospho-N-acetylmuramoyl-(N-acetylglucosamine)-L-alanyl-D-glutamyl-L-lysyl-D-alanyl-D-alanine + udp c UDP C9H11N2O12P2  (cytosol)
   Genes: WP_004090609

587. uaaAgla c→udcpdp c+PG c (PGGT2__cytop)
   uaaAgla c Undecaprenyl-diphospho-N-acetylmuramoyl-(N-acetylglucosamine)-L-alanyl-D-glutamyl-L-lysyl-D-alanyl-D-alanine → udcpdp c Undecaprenyl diphosphate + PG c Peptidoglycan  (cytosol)

588. h2o c+udcpdp c→h c+pi c+udcpp c (UDCPDP__cytop)
   udcpdp c Undecaprenyl diphosphate + h2o c H2O H2O → pi c Phosphate + h c H+ + udcpp c Undecaprenyl phosphate  (cytosol)
   Genes: WP_004090354

589. udcpp c+udpLa4fn c→uLa4fn c+udp c (UPLA4FNT__cytop)
   udcpp c Undecaprenyl phosphate + udpLa4fn c Uridine 5''-diphospho-{beta}-4-deoxy-4-formamido-L-arabinose → uLa4fn c Undecaprenyl phosphate-4-amino-4-formyl-L-arabinose + udp c UDP C9H11N2O12P2  (cytosol)
   Genes: WP_011097720

590. h2o c+uLa4fn c→for c+uLa4n c (UPLA4FNF__cytop)
   uLa4fn c Undecaprenyl phosphate-4-amino-4-formyl-L-arabinose + h2o c H2O H2O → for c Formate + uLa4n c Undecaprenyl phosphate-4-amino-4-deoxy-L-arabinose  (cytosol)

591. udcpp c+ugmda c→uagmda c+ump c (PAPPT3__cytop), EC 2.7.8.13
   udcpp c Undecaprenyl phosphate + ugmda c UDP-N-acetylmuramoyl-L-alanyl-D-glutamyl-meso-2,6-diaminopimeloyl-D-alanyl-D-alanine → uagmda c Undecaprenyl-diphospho-N-acetylmuramoyl-L-alanyl-D-glutamyl-meso-2,6-diaminopimeloyl-D-alanyl-D-alanine + ump c UMP C9H11N2O9P  (cytosol)
   Genes: WP_011098240

592. uacgam c+uagmda c→h c+uaagmda c+udp c (UAGPT3__cytop), EC 2.4.1.227
   uacgam c UDP-N-acetyl-D-glucosamine + uagmda c Undecaprenyl-diphospho-N-acetylmuramoyl-L-alanyl-D-glutamyl-meso-2,6-diaminopimeloyl-D-alanyl-D-alanine → uaagmda c Undecaprenyl-diphospho-N-acetylmuramoyl-(N-acetylglucosamine)-L-ala-D-glu-meso-2,6-diaminopimeloyl-D-ala-D-ala + h c H+ + udp c UDP C9H11N2O12P2  (cytosol)
   Genes: WP_004090609

593. uaagmda c→h c+udcpdp c+peptido BS c (PPTGS_BS__cytop)
   uaagmda c Undecaprenyl-diphospho-N-acetylmuramoyl-(N-acetylglucosamine)-L-ala-D-glu-meso-2,6-diaminopimeloyl-D-ala-D-ala → peptido BS c Peptidoglycan subunit of Bacillus subtilis C40H62N8O21 + h c H+ + udcpdp c Undecaprenyl diphosphate  (cytosol)